One subsystem of Complete_Halomonas (EnuhBlaise/Halomonas-elongata-Genome-Scale-Model), a genome-scale metabolic model of an organism or community that the file does not name: 16 reactions and 13 genes.
The model file names no subsystems; reactions are grouped by the subsystem or pathway that their identifiers have in BiGG, VMH, KEGG or MetaCyc, so a group may be only a fragment of its pathway.

1. Lysine oxygenase, EC 1.13.12.2
   L-Lysine + O2 → CO2 + H+ + H2O + 5-Aminopentanamide  (cytosol)
   Genes: fig_6666666_879901_peg_1111

2. APENTAMAH, EC 3.5.1.30
   H2O + 5-Aminopentanamide → 5-Aminopentanoate + Ammonia  (cytosol)
   Genes: fig_6666666_879901_peg_1192

3. 5-aminopentanoate:2-oxoglutarate aminotransferase, EC 2.6.1.48
   2-Oxoglutarate + 5-Aminopentanoate ⇌ L-Glutamate + 5-Oxopentanoate  (cytosol)
   Genes: fig_6666666_879901_peg_3566

4. 2 aminoadipate transaminase, EC 2.6.1.39
   L-Glutamate + 2 Oxoadipate ⇌ 2-Oxoglutarate + L 2 Aminoadipate  (cytosol)

5. D Lysine2 oxoglutarate aminotransferase
   2-Oxoglutarate + D-Lysine ⇌ D-Glutamate + 6-Amino-2-oxohexanoate  (cytosol)

6. PPD2CSPp spontaneous cyclization reaction
   6-Amino-2-oxohexanoate ⇌ H2O + Delta1-Piperideine-2-carboxylate  (cytosol)

7. L PipecolateNADP 2 oxidoreductase, EC 1.5.1.21
   H+ + NADPH + Delta1-Piperideine-2-carboxylate → NADP+ + L-Pipecolate  (cytosol)
   Genes: fig_6666666_879901_peg_491

8. L Pipecolateoxygen 1 6 oxidoreductase, EC 1.5.3.7
   O2 + L-Pipecolate → H+ + Hydrogen peroxide + 2,3,4,5-Tetrahydropyridine-2-carboxylate  (cytosol)
   Genes: fig_6666666_879901_peg_4073

9. AAPSAS, EC 1.2.1.31, 1.4.1.18
   H+ + H2O + 2,3,4,5-Tetrahydropyridine-2-carboxylate ⇌ L 2 Aminoadipate 6 semialdehyde  (cytosol)

10. L-aminoadipate-semialdehyde dehydrogenase (NADH), EC 1.2.1.31
   H2O + NAD+ + L 2 Aminoadipate 6 semialdehyde → 2 H+ + NADH + L 2 Aminoadipate  (cytosol)
   Genes: fig_6666666_879901_peg_4076

11. Glutarate-semialdehyde:NAD+ oxidoreductase, EC 1.2.1.20
   H2O + NAD+ + 5-Oxopentanoate → 2 H+ + NADH + Glutarate  (cytosol)
   Genes: fig_6666666_879901_peg_1224 or fig_6666666_879901_peg_2329 or fig_6666666_879901_peg_464

12. Glutaryl-CoA synthetase, EC 6.2.1.6
   ATP + CoA + Glutarate → ADP + Phosphate + Glutaryl-CoA  (cytosol)
   Genes: fig_6666666_879901_peg_3525

13. Glutaryl-CoA dehydrogenase (citosol), EC 1.3.99.7
   FAD + H+ + Glutaryl-CoA → Crotonoyl-CoA + CO2 + FADH2  (cytosol)
   Genes: fig_6666666_879901_peg_400

14. Lysine racemase, EC 5.1.1.9
   L-Lysine ⇌ D-Lysine  (cytosol)

15. 2 Oxoadipatelipoamde 2 oxidoreductase decarboxylating and acceptor succinylating, EC 1.2.4.2
   H+ + 2 Oxoadipate + Lipoamide → CO2 + S-Glutaryldihydrolipoamide  (cytosol)
   Genes: fig_6666666_879901_peg_3522

16. Glutaryl CoAdihydrolipoamide S succinyltransferase, EC 2.3.1.61
   CoA + S-Glutaryldihydrolipoamide → Dihydrolipoamide + Glutaryl-CoA  (cytosol)
   Genes: fig_6666666_879901_peg_3521

Subsystem: Lysine metabolism